Pyrimidine metabolism in an organism or community that the file does not name
Subsystem of mycoides_protein (tomstoten/bionetwork_project), a genome-scale metabolic model of an organism or community that the file does not name. It holds 46 reactions and 39 genes.
The model file names no subsystems; reactions are grouped by the subsystem or pathway that their identifiers have in BiGG, VMH, KEGG or MetaCyc, so a group may be only a fragment of its pathway.
Gene identifiers with a prefix, such as mml:MLC_6420, appear to be sequence matches in KEGG and can belong to other species.

reaction | equation | compartment | EC | gene rule | PMID
rxn05818_c: Deoxycytidine Triphosphate:Dna Deoxynucleotidyltransferase (Dna-Directed) | PPi -> dCTP | cytosol | 2.7.7.7 | mml:MLC_6420 or emar:D1013_07205 or mml:MLC_0890 or mml:MLC_0020 or mml:MLC_0410 or mml:MLC_8420 or dav:DESACE_03905 or mml:MLC_6430 or mmym:MMS_A0048 or mml:MLC_3370 or cts:Ctha_0031 | -
rxn01705_c: dCTP:cytidine 5'-phosphotransferase | Cytidine + dCTP <-> CMP + dCDP + H+ | cytosol | 2.7.1.48 | mml:MLC_5300 | -
rxn01674_c: dCTP:uridine 5'-phosphotransferase | Uridine + dCTP <-> H+ + UMP + dCDP | cytosol | 2.7.1.48 | mml:MLC_5300 | -
rxn00715_c: ITP:uridine 5'-phosphotransferase | ITP + Uridine <-> IDP + UMP + H+ | cytosol | 2.7.1.48 | mml:MLC_5300 | -
rxn00707_c: ITP:cytidine 5'-phosphotransferase | ITP + Cytidine <-> CMP + H+ + IDP | cytosol | 2.7.1.48 | mml:MLC_5300 | -
rxn01679_c: dUTP:uridine 5'-phosphotransferase | dUTP + Uridine <-> dUDP + H+ + UMP | cytosol | 2.7.1.48 | mml:MLC_5300 | -
rxn01370_c: dGTP:uridine 5'-phosphotransferase | dGTP + Uridine <-> H+ + UMP + dGDP | cytosol | 2.7.1.48 | mml:MLC_5300 | -
rxn38833_c: GTP:uridine 5'-phosphotransferase | GTP + Uridine <-> GDP + H+ + UMP | cytosol | 2.7.1.48 | mml:MLC_5300 | -
rxn00712_c: UTP:uridine 5'-phosphotransferase | UTP + Uridine <-> UDP + H+ + UMP | cytosol | 2.7.1.48 | mml:MLC_5300 | -
rxn01516_c: dTTP:uridine 5'-phosphotransferase | Uridine + TTP <-> H+ + UMP + dTDP | cytosol | 2.7.1.48 | mml:MLC_5300 | -
rxn38831_c: ATP:uridine 5'-phosphotransferase | ATP + Uridine <-> ADP + H+ + UMP | cytosol | 2.7.1.48 | mml:MLC_5300 | -
rxn01129_c: dATP:uridine 5'-phosphotransferase | dATP + Uridine <-> H+ + UMP + dADP | cytosol | 2.7.1.48 | mml:MLC_5300 | -
rxn32095_c: Ump Kinase | ATP + H+ + UMP <-> ADP + UDP | cytosol | 2.7.4.14, 2.7.4.22, 2.7.4.4 | mml:MLC_5680 or mml:MLC_3860 | -
rxn01128_c: dATP:cytidine 5'-phosphotransferase | dATP + Cytidine <-> dADP + CMP + H+ | cytosol | 2.7.1.48 | mml:MLC_5300 | -
rxn01515_c: dTTP:cytidine 5'-phosphotransferase | TTP + Cytidine <-> dTDP + CMP + H+ | cytosol | 2.7.1.48 | mml:MLC_5300 | -
rxn33672_c: Thymidylate Kinase | ATP + H+ + dTMP <-> ADP + dTDP | cytosol | 2.7.4.12, 2.7.4.13, 2.7.4.9 | mml:MLC_0420 | -
rxn01510_c: dGTP:cytidine 5'-phosphotransferase | dGTP + Cytidine <-> CMP + H+ + dGDP | cytosol | 2.7.1.48 | mml:MLC_5300 | -
rxn01706_c: dUTP:cytidine 5'-phosphotransferase | dUTP + Cytidine <-> CMP + H+ + dUDP | cytosol | 2.7.1.48 | mml:MLC_5300 | -
rxn30431_c: 2'-Deoxyuridine 5'-diphosphate:oxidized-thioredoxin | UDP + trdrd <-> H2O + dUDP + trdox | cytosol | 1.17.4.1 | mml:MLC_7830 or mmym:MMS_A0937 or mml:MLC_7810 or pzi:CWO85_01355 | -
rxn30447_c: ATP:dUMP phosphotransferase | ATP + H+ + dUMP <-> ADP + dUDP | cytosol | 2.7.4.4, 2.7.4.9 | mml:MLC_0420 | -
rxn32758_c: Thioredoxin Reductase (Nadph) | trdox + NADPH + H+ <-> trdrd + NADP | cytosol | 1.6.4.5, 1.8.1.9 | mlc:MSB_A0818 or git:C6V83_10585 | -
rxn30430_c: 2'-Deoxycytidine diphosphate:oxidized-thioredoxin 2'-oxidoreductase | CDP + trdrd <-> H2O + dCDP + trdox | cytosol | 1.17.4.1 | mml:MLC_7830 or mmym:MMS_A0937 or mml:MLC_7810 or pzi:CWO85_01355 | -
rxn28376_c: Cytidylate Kinase | ATP + H+ + dCMP <-> ADP + dCDP | cytosol | 2.7.4.14, 2.7.4.25 | mml:MLC_3860 | -
rxn05819_c: Deoxythymidine Triphosphate:Dna Deoxynucleotidyltransferase (Dna-Directed) | PPi -> TTP | cytosol | 2.7.7.7 | mml:MLC_6420 or emar:D1013_07205 or mml:MLC_0890 or mml:MLC_0020 or mml:MLC_0410 or mml:MLC_8420 or dav:DESACE_03905 or mml:MLC_6430 or mmym:MMS_A0048 or mml:MLC_3370 or cts:Ctha_0031 | -
rxn05848_c: UTP:RNA uridylyltransferase | PPi -> UTP | cytosol | 2.7.7.48, 2.7.7.52, 2.7.7.6 | coo:CCU_27490 or mml:MLC_8110 or mml:MLC_6710 or mml:MLC_1200 or mml:MLC_8100 | -
rxn00368_c: UTP:cytidine 5'-phosphotransferase | UTP + Cytidine <-> UDP + CMP + H+ | cytosol | 2.7.1.48 | mml:MLC_5300 | -
rxn33242_c: CTP synthase | L-Glutamine + H2O + ATP + UTP -> L-Glutamate + ADP + Phosphate + CTP + 2 H+ | cytosol | 6.3.4.2 | hhm:BN341_18130 or mml:MLC_1210 | -
rxn32058_c: Utp:Ammonia Ligase (Adp-Forming) | ATP + NH3 + UTP -> ADP + Phosphate + CTP + 2 H+ | cytosol | 6.3.4.2 | hhm:BN341_18130 or mml:MLC_1210 | -
rxn05847_c: Ctp:Rna Cytidylyltransferase (Dna-Directed) | PPi -> CTP | cytosol | 2.7.7.48, 2.7.7.6 | coo:CCU_27490 or mml:MLC_8110 or mml:MLC_6710 or mml:MLC_1200 or mml:MLC_8100 | -
rxn01220_c: ATP:deoxycitidine 5'-phosphotransferase | Deoxycytidine + ATP <-> ADP + H+ + dCMP | cytosol | 2.7.1.145, 2.7.1.74 | mml:MLC_4190 | -
rxn31917_c: Dcmp Aminohydrolase | H2O + H+ + dCMP <-> NH3 + dUMP | cytosol | 3.5.4.12 | mmy:MSC_0581 | -
rxn01518_c: ATP:deoxyuridine 5'-phosphotransferase | ATP + Deoxyuridine <-> ADP + H+ + dUMP | cytosol | 2.7.1.21 | mmym:MMS_A0172 | -
rxn16828_c: R09982 | (2Z)-3-aminoprop-2-enoate -> (2Z)-3-aminoprop-2-eneperoxoic acid | cytosol | - | mos:AXE82_11200 | -
rxn01146_c: Thymidine:Phosphate Deoxy-Alpha-D-Ribosyltransferase | Thymidine + Phosphate <-> deoxyribose-1-phosphate + Thymine | cytosol | 2.4.2.2, 2.4.2.4 | mmym:MMS_A0912 | -
rxn01799_c: deoxyuridine:orthophosphate 2-deoxy-D-ribosyltransferase | Deoxyuridine + Phosphate <-> Uracil + deoxyribose-1-phosphate | cytosol | 2.4.2.1, 2.4.2.23, 2.4.2.3 | mmym:MMS_A0912 or mlc:MSB_A0907 | -
rxn01366_c: Uridine:Phosphate Alpha-D-Ribosyltransferase | Phosphate + Uridine <-> Ribose 1-phosphate + Uracil | cytosol | 2.4.2.2, 2.4.2.3 | mmym:MMS_A0912 | -
rxn29942_c: UMP diphosphorylase | Uracil + PRPP -> PPi + H+ + UMP | cytosol | 2.4.2.9 | mml:MLC_8050 | -
rxn01648_c: Cytidine:orthophosphate alpha-D-ribosyltransferase | Cytosine + Ribose 1-phosphate -> Phosphate + Cytidine | cytosol | 2.4.2.2 | mmym:MMS_A0912 | -
rxn00365_c: ATP:cytidine 5'-phosphotransferase | ATP + Cytidine <-> ADP + CMP + H+ | cytosol | 2.7.1.-, 2.7.1.213, 2.7.1.48 | mml:MLC_5300 | -
rxn00369_c: GTP:cytidine 5'-phosphotransferase | GTP + Cytidine <-> GDP + CMP + H+ | cytosol | 2.7.1.-, 2.7.1.48 | mml:MLC_5300 | -
rxn32257_c: Dutp Pyrophosphatase | H2O + dUTP -> dUMP + PPi + 2 H+ | cytosol | 3.6.1.19, 3.6.1.23 | mmy:MSC_0616 | -
rxn38060_c: CARBPSYN-RXN | H2CO3 + H2O + 2 ATP + L-Glutamine -> 2 ADP + Phosphate + L-Glutamate + 2 H+ + Carbamoylphosphate | cytosol | 6.3.5.5 | haxi:HAALTHF_04080n | -
rxn27766_c: Cytidylate Kinase | ATP + CMP + H+ <-> ADP + CDP | cytosol | 2.7.4.14, 2.7.4.25 | mml:MLC_3860 | -
rxn01361_c: (S)-Dihydroorotate:Nad+ Oxidoreductase | S-Dihydroorotate + NAD <-> Orotate + NADH + H+ | cytosol | 1.3.1.14, 1.3.3.2 | lot:AXF11_09985 | -
rxn16149_c: 3-Hydroxypropionate:Nadp+ Oxidoreductase | Hydracrylic acid + NADP <-> 3-Oxopropanoate + NADPH + H+ | cytosol | 1.1.1.-, 1.1.1.298 | pit:PIN17_0329 | -
rxn01143_c: ATP:thymidine 5'-phosphotransferase | Thymidine + ATP <-> dTMP + ADP + H+ | cytosol | 2.7.1.21 | mmym:MMS_A0172 | -

Genes: mml:MLC_6420, emar:D1013_07205, mml:MLC_0890, mml:MLC_0020, mml:MLC_0410, mml:MLC_8420, dav:DESACE_03905, mml:MLC_6430, mmym:MMS_A0048, mml:MLC_3370, cts:Ctha_0031, coo:CCU_27490, mml:MLC_8110, mml:MLC_6710, mml:MLC_1200, mml:MLC_8100, mml:MLC_4190, mml:MLC_5300, hhm:BN341_18130, mml:MLC_1210, mlc:MSB_A0818, git:C6V83_10585, mml:MLC_7830, mmym:MMS_A0937, mml:MLC_7810, pzi:CWO85_01355, mml:MLC_5680, mml:MLC_3860, mos:AXE82_11200, mmym:MMS_A0912, mlc:MSB_A0907, mmy:MSC_0616, mml:MLC_8050, haxi:HAALTHF_04080n, lot:AXF11_09985, pit:PIN17_0329, mmym:MMS_A0172, mmy:MSC_0581, mml:MLC_0420